Organism: Homo sapiens
Category: Metabolic

## Reactions and transport
1. NADH + Dihydroxyacetone phosphate + Hydrogen Ion => NAD + Glycerol 3-phosphate; catalysed by Glycerol-3-phosphate dehydrogenase [NAD(+)], cytoplasmic (GPD1)
2. Gondoyl-CoA + Glycerol 3-phosphate => Coenzyme A + LPA(20:1(11Z)/0:0); catalysed by Glycerol-3-phosphate acyltransferase 1, mitochondrial (GPAM)
3. LPA(20:1(11Z)/0:0) + Adrenoyl-CoA => Coenzyme A + PA(20:1(11Z)/22:4(7Z,10Z,13Z,16Z)); catalysed by 1-acyl-sn-glycerol-3-phosphate acyltransferase alpha (AGPAT1)
4. Water + PA(20:1(11Z)/22:4(7Z,10Z,13Z,16Z)) => Phosphate + DG(20:1(11Z)/22:4(7Z,10Z,13Z,16Z)/0:0); catalysed by Phosphatidate phosphatase LPIN1 (LPIN1)
5. Dihomo-gamma-Linolenoyl-CoA + DG(20:1(11Z)/22:4(7Z,10Z,13Z,16Z)/0:0) => Coenzyme A + TG(20:1(11Z)/22:4(7Z,10Z,13Z,16Z)/20:3(8Z,11Z,14Z)); catalysed by Diacylglycerol O-acyltransferase 1 (DGAT1)

## Linked pathways
Glycolysis via Dihydroxyacetone phosphate

## Proteins
Glycerol-3-phosphate acyltransferase 1, mitochondrial (GPAM, Q9HCL2); Glycerol-3-phosphate dehydrogenase [NAD(+)], cytoplasmic (GPD1, P21695); 1-acyl-sn-glycerol-3-phosphate acyltransferase alpha (AGPAT1, Q99943); Diacylglycerol O-acyltransferase 1 (DGAT1, O75907); Phosphatidate phosphatase LPIN1 (LPIN1, Q14693)

## Metabolites
Adrenoyl-CoA; Coenzyme A; DG(20:1(11Z)/22:4(7Z,10Z,13Z,16Z)/0:0); Dihomo-gamma-Linolenoyl-CoA; Dihydroxyacetone phosphate; Glycerol 3-phosphate; Gondoyl-CoA; Hydrogen Ion; LPA(20:1(11Z)/0:0); NAD; NADH; PA(20:1(11Z)/22:4(7Z,10Z,13Z,16Z)); Phosphate; TG(20:1(11Z)/22:4(7Z,10Z,13Z,16Z)/20:3(8Z,11Z,14Z)); Water

## Description
A triglyceride (TG, triacylglycerol, TAG, or triacylglyceride) is an ester derived from glycerol and three fatty acids. Triglycerides are the main constituents of body fat in humans and other animals, as well as vegetable fat. They are also present in the blood to enable the bidirectional transference of adipose fat and blood glucose from the liver, and are a major component of human skin oils. (Wikipedia) De novo biosynthesis of triglycerides is also known as the phosphatidic acid pathway, and it is mainly associated with the liver and adipose tissue. All membrane-localized enzymes are coloured dark green in the image. First, dihydroxyacetone phosphate (or glycerone phosphate) from glycolysis is used by the cytosolic enzyme glycerol-3-phosphate dehydrogenase [NAD(+)] to synthesize sn-glycerol 3-phosphate. Second, the mitochondrial outer membrane enzyme glycerol-3-phosphate acyltransferase esterifies an acyl-group to the sn-1 position of sn-glycerol 3-phosphate to form 1-acyl-sn-glycerol 3-phosphate (lysophosphatidic acid or LPA). The next three steps are localized to the endoplasmic reticulum membrane. The enzyme 1-acyl-sn-glycerol-3-phosphate acyltransferase converts LPA into phosphatidic acid (1,2-diacyl-sn-glycerol 3-phosphate) by esterifying an acyl-group to the sn-2 position of the glycerol backbone. Next, magnesium-dependent phosphatidate phosphatase catalyzes the conversion of phosphatidic acid into diacylglycerol. Last, the enzyme diacylglycerol O-acyltransferase synthesizes triacylglycerol from diacylglycerol and a fatty acyl-CoA.

## References
PMID 18238778, PMID 21873652, PMID 16214399, PMID 8944226, PMID 24549054, PMID 7772607, PMID 14702039, PMID 17974005

Pathway: De Novo Triacylglycerol Biosynthesis TG(20:1(11Z)/22:4(7Z,10Z,13Z,16Z)/20:3(8Z,11Z,14Z)) (SMP0034497, PW035399)